One subsystem of Model Exported from COBRA Toolbox (emilpaulitz/PCM), a genome-scale metabolic model of an organism or community that the file does not name: 7 reactions and 1 gene.

1. UDP-glucose 4,6-hydro-lyase (UDP-4-dehydro-6-deoxy-D-glucose-forming)
   UDP-Glucose + 2 H+, proton -> H2O, water + UDP-4-dehydro-6-deoxy-D-glucose  (chloroplast)
   Note: Evidence and GPR from Uniprot or BRENDA

2. UDP-glucose:NAD+ 6-oxidoreductase
   H2O, water + UDP-Glucose + 2 NAD+ -> 2 NADH + UDP-glucuronate  (chloroplast)
   Note: Evidence and GPR from Uniprot or BRENDA

3. UTP:N-acetyl-alpha-D-glucosamine-1-phosphate uridylyltransferase
   Uridine triphosphate + H+, proton + N-Acetyl-alpha-D-glucosamine 1-phosphate -> Diphosphate, Pyrophosphate + UDP-N-acetyl-alpha-D-glucosamine  (chloroplast)
   Note: Evidence and GPR from Uniprot or BRENDA

4. GDP-alpha-D-mannose 4,6-hydro-lyase (GDP-4-dehydro-alpha-D-rhamnose-forming);
   GDP-mannose -> H2O, water + GDP-4-dehydro-6-deoxy-D-mannose  (chloroplast)
   Note: Evidence and GPR from Uniprot or BRENDA

5. GDP-L-fucose:NADP+ 4-oxidoreductase (3,5-epimerizing)
   NADPH + H+, proton + GDP-4-dehydro-6-deoxy-D-mannose -> NADP+ + GDP-L-fucose  (chloroplast)
   Genes: ATBur_0_1G26460
   Note: Imported from aragem model, gpr from Uniprot

6. dTDP-4-dehydro-6-deoxy-alpha-D-glucose 3,5-epimerase;
   dTDP-4-oxo-6-deoxy-D-glucose -> dTDP-4-dehydro-beta-L-rhamnose  (chloroplast)
   Note: Evidence and GPR from Uniprot or BRENDA

7. dTDP-beta-L-rhamnose:NADP+ 4-oxidoreductase;
   NADPH + H+, proton + dTDP-4-dehydro-beta-L-rhamnose -> NADP+ + dTDP-L-rhamnose  (chloroplast)
   Note: Evidence and GPR from Uniprot or BRENDA

Subsystem: Biosynthesis of various nucleotide sugars